A KEGG organism pathway
Organism: Alteromonas australica DE170 (Prokaryotes > Bacteria > other Gammaproteobacteria > Alteromonas)
The steps and any description are KEGG's general ones. This genome's genes are matched to them by orthology.

## Genes
secY (EP12_17440): preprotein translocase subunit SecY [K03076]
EP12_01925: preprotein translocase subunit SecE [K03073]
EP12_18040: preprotein translocase subunit SecE [K03073]
EP12_09405: preprotein translocase subunit SecG [K03075]
secD (EP12_13675): preprotein translocase subunit SecD [K03072]
EP12_13670: preprotein translocase subunit SecF [K03074]
EP12_04075: preprotein translocase subunit SecD/SecF [K12257]
yajC (EP12_13680): preprotein translocase subunit YajC [K03210]
EP12_20125: membrane protein insertase [K03217]
EP12_02505: preprotein translocase subunit SecB [K03071]
EP12_06380: signal recognition particle [K03106; EC 3.6.5.4]
EP12_17810: hypothetical protein [K03110]
EP12_02610: preprotein translocase subunit TatA [K03116]
EP12_02615: translocase [K03117]
EP12_13255: signal peptidase [K03100; EC 3.4.21.89]
EP12_13390: lipoprotein signal peptidase [K03101; EC 3.4.23.36]

Name of this pathway: Protein export - Alteromonas australica DE170
KEGG pathway aaus03060
Class: Genetic Information Processing > Folding, sorting and degradation

The protein export is the active transport of proteins from the cytoplasm to the exterior of the cell, or to the periplasmic compartment in Gram-negative bacteria. The sec dependent pathway is the general protein export system that transports newly synthesized proteins into or across the cell membrane. The translocation channel is formed from a conserved trimeric membrane protein complex, called the Sec61/SecY complex. The twin-arginine translocation (Tat) pathway is another protein transport system that transports folded proteins in bacteria, archaea, and chloroplasts. Many Tat systems comprise three functionally different membrane proteins, TatA, TatB, and TatC, but TatA and TatE seem to have overlapping functions, with TatA having by far the more important role.
